# Metabolic pathways - Chlamydia trachomatis L2b/LST (part 1 of 3)
KEGG pathway ctrl01100
Organism: Chlamydia trachomatis L2b/LST (Prokaryotes > Bacteria > Chlamydiota > Chlamydia)
The steps and any description are KEGG's general ones. This genome's genes are matched to them by orthology.
Class: Pathway map

## Fatty acid biosynthesis, elongation (module M00083, complete in this genome)
Step 1: Acetyl-[acyl-carrier protein] + Malonyl-[acyl-carrier protein] <=> Acetoacetyl-[acp]. Acetyl-[acyl-carrier protein] + Malonyl-[acyl-carrier protein] <=> Acetoacetyl-[acp] + CO2 + Acyl-carrier protein (R04355, EC 2.3.1.179). Catalysed by 3-oxoacyl-[acyl-carrier-protein] synthase II: L2BLST_00818.
Step 2: Acetoacetyl-[acp] <=> (3R)-3-Hydroxybutanoyl-[acyl-carrier protein]. (3R)-3-Hydroxybutanoyl-[acyl-carrier protein] + NADP+ <=> Acetoacetyl-[acp] + NADPH + H+ (R04533, EC 1.1.1.100). Catalysed by 3-oxoacyl-[acyl-carrier protein] reductase: L2BLST_00242.
Step 3: (3R)-3-Hydroxybutanoyl-[acyl-carrier protein] <=> But-2-enoyl-[acyl-carrier protein]. (3R)-3-Hydroxybutanoyl-[acyl-carrier protein] <=> But-2-enoyl-[acyl-carrier protein] + H2O (R04428, EC 4.2.1.59). Catalysed by 3-hydroxyacyl-[acyl-carrier-protein] dehydratase: L2BLST_00558.
Step 4: But-2-enoyl-[acyl-carrier protein] <=> Butyryl-[acp]. Butyryl-[acp] + NAD+ <=> But-2-enoyl-[acyl-carrier protein] + NADH + H+ (R04429, EC 1.3.1.9). Catalysed by enoyl-[acyl-carrier protein] reductase I: L2BLST_00105. Alternatively: Butyryl-[acp] + NADP+ <=> But-2-enoyl-[acyl-carrier protein] + NADPH + H+ (R04430, EC 1.3.1.10). Catalysed by enoyl-[acyl-carrier protein] reductase I: L2BLST_00105.
Step 5: Butyryl-[acp] + Malonyl-[acyl-carrier protein] <=> 3-Oxohexanoyl-[acp]. Butyryl-[acp] + Malonyl-[acyl-carrier protein] <=> 3-Oxohexanoyl-[acp] + CO2 + Acyl-carrier protein (R04952, EC 2.3.1.179). Catalysed by 3-oxoacyl-[acyl-carrier-protein] synthase II: L2BLST_00818.
Step 6: 3-Oxohexanoyl-[acp] <=> (3R)-3-Hydroxyhexanoyl-[acyl-carrier protein]. (3R)-3-Hydroxyhexanoyl-[acyl-carrier protein] + NADP+ <=> 3-Oxohexanoyl-[acp] + NADPH + H+ (R04953, EC 1.1.1.100). Catalysed by 3-oxoacyl-[acyl-carrier protein] reductase: L2BLST_00242.
Step 7: (3R)-3-Hydroxyhexanoyl-[acyl-carrier protein] <=> trans-Hex-2-enoyl-[acp]. (3R)-3-Hydroxyhexanoyl-[acyl-carrier protein] <=> trans-Hex-2-enoyl-[acp] + H2O (R04954, EC 4.2.1.59). Catalysed by 3-hydroxyacyl-[acyl-carrier-protein] dehydratase: L2BLST_00558.
Step 8: trans-Hex-2-enoyl-[acp] <=> Hexanoyl-[acp]. Hexanoyl-[acp] + NAD+ <=> trans-Hex-2-enoyl-[acp] + NADH + H+ (R04955, EC 1.3.1.9). Catalysed by enoyl-[acyl-carrier protein] reductase I: L2BLST_00105. Alternatively: Hexanoyl-[acp] + NADP+ <=> trans-Hex-2-enoyl-[acp] + NADPH + H+ (R04956, EC 1.3.1.10). Catalysed by enoyl-[acyl-carrier protein] reductase I: L2BLST_00105.
Step 9: Hexanoyl-[acp] + Malonyl-[acyl-carrier protein] <=> 3-Oxooctanoyl-[acp]. Hexanoyl-[acp] + Malonyl-[acyl-carrier protein] <=> 3-Oxooctanoyl-[acp] + CO2 + Acyl-carrier protein (R04957, EC 2.3.1.179). Catalysed by 3-oxoacyl-[acyl-carrier-protein] synthase II: L2BLST_00818.
Step 10: 3-Oxooctanoyl-[acp] <=> (3R)-3-Hydroxyoctanoyl-[acyl-carrier protein]. (3R)-3-Hydroxyoctanoyl-[acyl-carrier protein] + NADP+ <=> 3-Oxooctanoyl-[acp] + NADPH + H+ (R04536, EC 1.1.1.100). Catalysed by 3-oxoacyl-[acyl-carrier protein] reductase: L2BLST_00242.
Step 11: (3R)-3-Hydroxyoctanoyl-[acyl-carrier protein] <=> trans-Oct-2-enoyl-[acp]. (3R)-3-Hydroxyoctanoyl-[acyl-carrier protein] <=> trans-Oct-2-enoyl-[acp] + H2O (R04537, EC 4.2.1.59). Catalysed by 3-hydroxyacyl-[acyl-carrier-protein] dehydratase: L2BLST_00558.
Step 12: trans-Oct-2-enoyl-[acp] <=> Octanoyl-[acp]. Octanoyl-[acp] + NAD+ <=> trans-Oct-2-enoyl-[acp] + NADH + H+ (R04958, EC 1.3.1.9). Catalysed by enoyl-[acyl-carrier protein] reductase I: L2BLST_00105. Alternatively: Octanoyl-[acp] + NADP+ <=> trans-Oct-2-enoyl-[acp] + NADPH + H+ (R04959, EC 1.3.1.10). Catalysed by enoyl-[acyl-carrier protein] reductase I: L2BLST_00105.
Step 13: Octanoyl-[acp] + Malonyl-[acyl-carrier protein] <=> 3-Oxodecanoyl-[acp]. Octanoyl-[acp] + Malonyl-[acyl-carrier protein] <=> 3-Oxodecanoyl-[acp] + CO2 + Acyl-carrier protein (R04960, EC 2.3.1.179). Catalysed by 3-oxoacyl-[acyl-carrier-protein] synthase II: L2BLST_00818.
Step 14: 3-Oxodecanoyl-[acp] <=> (3R)-3-Hydroxydecanoyl-[acyl-carrier protein]. (3R)-3-Hydroxydecanoyl-[acyl-carrier protein] + NADP+ <=> 3-Oxodecanoyl-[acp] + NADPH (R04534, EC 1.1.1.100). Catalysed by 3-oxoacyl-[acyl-carrier protein] reductase: L2BLST_00242.
Step 15: (3R)-3-Hydroxydecanoyl-[acyl-carrier protein] <=> trans-Dec-2-enoyl-[acp]. (3R)-3-Hydroxydecanoyl-[acyl-carrier protein] <=> trans-Dec-2-enoyl-[acp] + H2O (R04535, EC 4.2.1.59). Catalysed by 3-hydroxyacyl-[acyl-carrier-protein] dehydratase: L2BLST_00558.
Step 16: trans-Dec-2-enoyl-[acp] <=> Decanoyl-[acp]. Decanoyl-[acp] + NAD+ <=> trans-Dec-2-enoyl-[acp] + NADH + H+ (R04961, EC 1.3.1.9). Catalysed by enoyl-[acyl-carrier protein] reductase I: L2BLST_00105. Alternatively: Decanoyl-[acp] + NADP+ <=> trans-Dec-2-enoyl-[acp] + NADPH + H+ (R04962, EC 1.3.1.10). Catalysed by enoyl-[acyl-carrier protein] reductase I: L2BLST_00105.
Step 17: Decanoyl-[acp] + Malonyl-[acyl-carrier protein] <=> 3-Oxododecanoyl-[acp]. Decanoyl-[acp] + Malonyl-[acyl-carrier protein] <=> 3-Oxododecanoyl-[acp] + CO2 + Acyl-carrier protein (R04963, EC 2.3.1.179). Catalysed by 3-oxoacyl-[acyl-carrier-protein] synthase II: L2BLST_00818.
Step 18: 3-Oxododecanoyl-[acp] <=> (3R)-3-Hydroxydodecanoyl-[acyl-carrier protein]. (3R)-3-Hydroxydodecanoyl-[acyl-carrier protein] + NADP+ <=> 3-Oxododecanoyl-[acp] + NADPH + H+ (R04964, EC 1.1.1.100). Catalysed by 3-oxoacyl-[acyl-carrier protein] reductase: L2BLST_00242.
Step 19: (3R)-3-Hydroxydodecanoyl-[acyl-carrier protein] <=> trans-Dodec-2-enoyl-[acp]. (3R)-3-Hydroxydodecanoyl-[acyl-carrier protein] <=> trans-Dodec-2-enoyl-[acp] + H2O (R04965, EC 4.2.1.59). Catalysed by 3-hydroxyacyl-[acyl-carrier-protein] dehydratase: L2BLST_00558.
Step 20: trans-Dodec-2-enoyl-[acp] <=> Dodecanoyl-[acyl-carrier protein]. Dodecanoyl-[acyl-carrier protein] + NAD+ <=> trans-Dodec-2-enoyl-[acp] + NADH + H+ (R04724, EC 1.3.1.9). Catalysed by enoyl-[acyl-carrier protein] reductase I: L2BLST_00105. Alternatively: Dodecanoyl-[acyl-carrier protein] + NADP+ <=> trans-Dodec-2-enoyl-[acp] + NADPH + H+ (R04725, EC 1.3.1.10). Catalysed by enoyl-[acyl-carrier protein] reductase I: L2BLST_00105.
Step 21: Dodecanoyl-[acyl-carrier protein] + Malonyl-[acyl-carrier protein] <=> 3-Oxotetradecanoyl-[acp]. Dodecanoyl-[acyl-carrier protein] + Malonyl-[acyl-carrier protein] <=> 3-Oxotetradecanoyl-[acp] + CO2 + Acyl-carrier protein (R04726, EC 2.3.1.179). Catalysed by 3-oxoacyl-[acyl-carrier-protein] synthase II: L2BLST_00818.
Step 22: 3-Oxotetradecanoyl-[acp] <=> (3R)-3-Hydroxytetradecanoyl-[acyl-carrier protein]. (3R)-3-Hydroxytetradecanoyl-[acyl-carrier protein] + NADP+ <=> 3-Oxotetradecanoyl-[acp] + NADPH + H+ (R04566, EC 1.1.1.100). Catalysed by 3-oxoacyl-[acyl-carrier protein] reductase: L2BLST_00242.
Step 23: (3R)-3-Hydroxytetradecanoyl-[acyl-carrier protein] <=> trans-Tetradec-2-enoyl-[acp]. (3R)-3-Hydroxytetradecanoyl-[acyl-carrier protein] <=> trans-Tetradec-2-enoyl-[acp] + H2O (R04568, EC 4.2.1.59). Catalysed by 3-hydroxyacyl-[acyl-carrier-protein] dehydratase: L2BLST_00558.
Step 24: trans-Tetradec-2-enoyl-[acp] <=> Tetradecanoyl-[acp]. Tetradecanoyl-[acp] + NAD+ <=> trans-Tetradec-2-enoyl-[acp] + NADH + H+ (R04966, EC 1.3.1.9). Catalysed by enoyl-[acyl-carrier protein] reductase I: L2BLST_00105. Alternatively: Tetradecanoyl-[acp] + NADP+ <=> trans-Tetradec-2-enoyl-[acp] + NADPH + H+ (R04967, EC 1.3.1.10). Catalysed by enoyl-[acyl-carrier protein] reductase I: L2BLST_00105.
Step 25: Tetradecanoyl-[acp] + Malonyl-[acyl-carrier protein] <=> 3-Oxohexadecanoyl-[acp]. Tetradecanoyl-[acp] + Malonyl-[acyl-carrier protein] <=> 3-Oxohexadecanoyl-[acp] + CO2 + Acyl-carrier protein (R04968, EC 2.3.1.179). Catalysed by 3-oxoacyl-[acyl-carrier-protein] synthase II: L2BLST_00818.
Step 26: 3-Oxohexadecanoyl-[acp] <=> (3R)-3-Hydroxypalmitoyl-[acyl-carrier protein]. (3R)-3-Hydroxypalmitoyl-[acyl-carrier protein] + NADP+ <=> 3-Oxohexadecanoyl-[acp] + NADPH + H+ (R04543, EC 1.1.1.100). Catalysed by 3-oxoacyl-[acyl-carrier protein] reductase: L2BLST_00242.
Step 27: (3R)-3-Hydroxypalmitoyl-[acyl-carrier protein] <=> trans-Hexadec-2-enoyl-[acp]. (3R)-3-Hydroxypalmitoyl-[acyl-carrier protein] <=> trans-Hexadec-2-enoyl-[acp] + H2O (R04544, EC 4.2.1.59). Catalysed by 3-hydroxyacyl-[acyl-carrier-protein] dehydratase: L2BLST_00558.
Step 28: trans-Hexadec-2-enoyl-[acp] <=> Hexadecanoyl-[acp]. Hexadecanoyl-[acp] + NAD+ <=> trans-Hexadec-2-enoyl-[acp] + NADH + H+ (R04969, EC 1.3.1.9). Catalysed by enoyl-[acyl-carrier protein] reductase I: L2BLST_00105. Alternatively: Hexadecanoyl-[acp] + NADP+ <=> trans-Hexadec-2-enoyl-[acp] + NADPH + H+ (R04970, EC 1.3.1.10). Catalysed by enoyl-[acyl-carrier protein] reductase I: L2BLST_00105.

## Pentose phosphate pathway (Pentose phosphate cycle) (module M00004, complete in this genome)
Step 1: beta-D-Glucose 6-phosphate <=> D-Glucono-1,5-lactone 6-phosphate. beta-D-Glucose 6-phosphate + NADP+ <=> D-Glucono-1,5-lactone 6-phosphate + NADPH + H+ (R02736, EC 1.1.1.363, 1.1.1.49). Catalysed by glucose-6-phosphate 1-dehydrogenase: L2BLST_00186. Alternatively: beta-D-Glucose 6-phosphate + NAD+ <=> D-Glucono-1,5-lactone 6-phosphate + NADH + H+ (R10907, EC 1.1.1.363). Catalysed by glucose-6-phosphate 1-dehydrogenase: L2BLST_00186.
Step 2: D-Glucono-1,5-lactone 6-phosphate <=> 6-Phospho-D-gluconate. D-Glucono-1,5-lactone 6-phosphate + H2O <=> 6-Phospho-D-gluconate (R02035, EC 3.1.1.31). Catalysed by 6-phosphogluconolactonase: L2BLST_00187.
Step 3: 6-Phospho-D-gluconate <=> D-Ribulose 5-phosphate. 6-Phospho-D-gluconate + NADP+ <=> D-Ribulose 5-phosphate + CO2 + NADPH + H+ (R01528, EC 1.1.1.44). Catalysed by 6-phosphogluconate dehydrogenase: L2BLST_00066. Alternatively: 6-Phospho-D-gluconate + NAD+ <=> D-Ribulose 5-phosphate + CO2 + NADH + H+ (R10221, EC 1.1.1.343). Catalysed by 6-phosphogluconate dehydrogenase: L2BLST_00066.
Step 4: D-Ribulose 5-phosphate <=> D-Xylulose 5-phosphate (R01529, EC 5.1.3.1). Catalysed by ribulose-phosphate 3-epimerase: L2BLST_00123.
Step 5: From the product of step 3: D-Ribulose 5-phosphate <=> D-Ribose 5-phosphate. D-Ribose 5-phosphate <=> D-Ribulose 5-phosphate (R01056, EC 5.3.1.6). Catalysed by ribose 5-phosphate isomerase A: L2BLST_00216.
Step 6: D-Ribose 5-phosphate + D-Xylulose 5-phosphate <=> Sedoheptulose 7-phosphate + D-Glyceraldehyde 3-phosphate. Sedoheptulose 7-phosphate + D-Glyceraldehyde 3-phosphate <=> D-Ribose 5-phosphate + D-Xylulose 5-phosphate (R01641, EC 2.2.1.1). Catalysed by transketolase: L2BLST_00797.
Step 7: Sedoheptulose 7-phosphate + D-Glyceraldehyde 3-phosphate <=> D-Erythrose 4-phosphate + D-Fructose 6-phosphate (R08575, EC 2.2.1.2). Catalysed by transaldolase: L2BLST_00318.
Step 8: D-Erythrose 4-phosphate + D-Xylulose 5-phosphate <=> D-Fructose 6-phosphate + D-Glyceraldehyde 3-phosphate. D-Fructose 6-phosphate + D-Glyceraldehyde 3-phosphate <=> D-Erythrose 4-phosphate + D-Xylulose 5-phosphate (R01067, EC 2.2.1.1). Catalysed by transketolase: L2BLST_00797.
Step 9: D-Fructose 6-phosphate <=> alpha-D-Glucose 6-phosphate. alpha-D-Glucose 6-phosphate <=> D-Fructose 6-phosphate (R13199, EC 5.3.1.9). Catalysed by glucose-6-phosphate isomerase: L2BLST_00391.
Step 10: alpha-D-Glucose 6-phosphate <=> beta-D-Glucose 6-phosphate (R02739, EC 5.3.1.9). Catalysed by glucose-6-phosphate isomerase: L2BLST_00391.

## Heme biosynthesis, plants and bacteria, glutamate => heme (module M00121, complete in this genome)
Step 1: L-Glutamate <=> L-Glutamyl-tRNA(Glu). tRNA(Glu) + L-Glutamate + ATP <=> L-Glutamyl-tRNA(Glu) + Diphosphate + AMP (R05578, EC 6.1.1.17). Catalysed by glutamyl-tRNA synthetase: L2BLST_00464.
Step 2: L-Glutamyl-tRNA(Glu) <=> (S)-4-Amino-5-oxopentanoate. L-Glutamyl-tRNA(Glu) + NADPH + H+ <=> (S)-4-Amino-5-oxopentanoate + tRNA(Glu) + NADP+ (R04109, EC 1.2.1.70). Catalysed by glutamyl-tRNA reductase: L2BLST_00696.
Step 3: (S)-4-Amino-5-oxopentanoate <=> 5-Aminolevulinate. 5-Aminolevulinate <=> (S)-4-Amino-5-oxopentanoate (R02272, EC 5.4.3.8). Catalysed by glutamate-1-semialdehyde 2,1-aminomutase: L2BLST_00213.
Step 4: 5-Aminolevulinate <=> Porphobilinogen. 2 5-Aminolevulinate <=> Porphobilinogen + 2 H2O (R00036, EC 4.2.1.24). Catalysed by porphobilinogen synthase: L2BLST_00664.
Step 5: Porphobilinogen <=> Hydroxymethylbilane. 4 Porphobilinogen + H2O <=> Hydroxymethylbilane + 4 Ammonia (R00084, EC 2.5.1.61). Catalysed by hydroxymethylbilane synthase: L2BLST_00304.
Step 6: Hydroxymethylbilane <=> Uroporphyrinogen III. Hydroxymethylbilane <=> Uroporphyrinogen III + H2O (R03165, EC 4.2.1.75). Catalysed by uroporphyrinogen-III synthase: L2BLST_00451.
Step 7: Uroporphyrinogen III <=> Coproporphyrinogen III. Uroporphyrinogen III <=> Coproporphyrinogen III + 4 CO2 (R03197, EC 4.1.1.37). Catalysed by uroporphyrinogen decarboxylase: L2BLST_00791.
Step 8: Coproporphyrinogen III <=> Protoporphyrinogen IX. Coproporphyrinogen III + 2 S-Adenosyl-L-methionine <=> Protoporphyrinogen IX + 2 CO2 + 2 L-Methionine + 2 5'-Deoxyadenosine (R06895, EC 1.3.98.3). Catalysed by oxygen-independent coproporphyrinogen III oxidase: L2BLST_00790.
Step 9: Protoporphyrinogen IX <=> Protoporphyrin. Protoporphyrinogen IX + 3 Oxygen <=> Protoporphyrin + 3 Hydrogen peroxide (R03222, EC 1.3.3.4). Catalysed by protoporphyrinogen/coproporphyrinogen III oxidase: L2BLST_00789.
Step 10: Protoporphyrin <=> Heme. Protoporphyrin + Fe2+ <=> Heme + 2 H+ (R00310, EC 4.98.1.1). Catalysed by protoporphyrin/coproporphyrin ferrochelatase: L2BLST_00509.

## Tetrahydrofolate biosynthesis, mediated by ribA and trpF, GTP => THF (module M00840, complete in this genome)
Step 1: GTP <=> 2,5-Diamino-6-(5-phospho-D-ribosylamino)pyrimidin-4(3H)-one. GTP + 4 H2O <=> Formate + 2,5-Diamino-6-(5-phospho-D-ribosylamino)pyrimidin-4(3H)-one + 2 Orthophosphate (R00425, EC 3.5.4.25). Catalysed by 3,4-dihydroxy 2-butanone 4-phosphate synthase / GTP cyclohydrolase II: L2BLST_00771.
Step 2: 2,5-Diamino-6-(5-phospho-D-ribosylamino)pyrimidin-4(3H)-one <=> Dihydroneopterin phosphate. 2,5-Diamino-6-(5-phospho-D-ribosylamino)pyrimidin-4(3H)-one <=> Dihydroneopterin phosphate + H2O (R11072, EC 4.2.1.160). Catalysed by 2,5-diamino-6-(5-phospho-D-ribosylamino)pyrimidin-4(3H)-one isomerase/dehydratase: L2BLST_00336.
Step 3: Dihydroneopterin phosphate <=> 7,8-Dihydroneopterin. Reaction R04621. No gene is listed for this step.
Step 4: 7,8-Dihydroneopterin <=> 6-(Hydroxymethyl)-7,8-dihydropterin. 7,8-Dihydroneopterin <=> Glycolaldehyde + 6-(Hydroxymethyl)-7,8-dihydropterin (R03504, EC 4.1.2.25). Catalysed by 7,8-dihydroneopterin aldolase/epimerase/oxygenase: L2BLST_00644.
Step 5: 6-(Hydroxymethyl)-7,8-dihydropterin <=> 6-Hydroxymethyl-7,8-dihydropterin diphosphate. ATP + 6-(Hydroxymethyl)-7,8-dihydropterin <=> AMP + 6-Hydroxymethyl-7,8-dihydropterin diphosphate (R03503, EC 2.7.6.3). Catalysed by 2-amino-4-hydroxy-6-hydroxymethyldihydropteridine diphosphokinase / dihydropteroate synthase: L2BLST_00643.
Step 6: From the product of step 4: 6-(Hydroxymethyl)-7,8-dihydropterin <=> Dihydropteroate. 6-(Hydroxymethyl)-7,8-dihydropterin + 4-Aminobenzoate <=> Dihydropteroate + H2O (R03066, EC 2.5.1.15). Catalysed by 2-amino-4-hydroxy-6-hydroxymethyldihydropteridine diphosphokinase / dihydropteroate synthase: L2BLST_00643.
Step 7: From the product of step 5: 6-Hydroxymethyl-7,8-dihydropterin diphosphate <=> Dihydropteroate. 6-Hydroxymethyl-7,8-dihydropterin diphosphate + 4-Aminobenzoate <=> Diphosphate + Dihydropteroate (R03067, EC 2.5.1.15). Catalysed by 2-amino-4-hydroxy-6-hydroxymethyldihydropteridine diphosphokinase / dihydropteroate synthase: L2BLST_00643.
Step 8: Dihydropteroate <=> Dihydrofolate. ATP + Dihydropteroate + L-Glutamate <=> ADP + Orthophosphate + Dihydrofolate (R02237, EC 6.3.2.12, 6.3.2.17). Catalysed by dihydrofolate synthase / folylpolyglutamate synthase: L2BLST_00641.
Step 9: Dihydrofolate <=> Tetrahydrofolate. Tetrahydrofolate + NAD+ <=> Dihydrofolate + NADH + H+ (R00936, EC 1.5.1.3). Catalysed by dihydrofolate reductase: L2BLST_00642. Alternatively: Tetrahydrofolate + NADP+ <=> Dihydrofolate + NADPH + H+ (R00939, EC 1.5.1.3). Catalysed by dihydrofolate reductase: L2BLST_00642.

## Deoxyribonucleotide biosynthesis, ADP/GDP/CDP/UDP => dATP/dGTP/dCTP/dUTP (module M00053, complete in this genome)
Step 1: ADP <=> dADP. dADP + Thioredoxin disulfide + H2O <=> Thioredoxin + ADP (R02017, EC 1.17.4.1). Catalysed by ribonucleoside-diphosphate reductase alpha chain: L2BLST_00880; ribonucleoside-diphosphate reductase beta chain: L2BLST_00881.
Step 2: dADP <=> dATP. ATP + dADP <=> ADP + dATP (R01137, EC 2.7.4.6). Catalysed by nucleoside-diphosphate kinase: L2BLST_00525.
Step 3: New starting compound: GDP <=> dGDP. dGDP + Thioredoxin disulfide + H2O <=> GDP + Thioredoxin (R02019, EC 1.17.4.1). Catalysed by ribonucleoside-diphosphate reductase alpha chain: L2BLST_00880; ribonucleoside-diphosphate reductase beta chain: L2BLST_00881.
Step 4: dGDP <=> dGTP. ATP + dGDP <=> ADP + dGTP (R01857, EC 2.7.4.6). Catalysed by nucleoside-diphosphate kinase: L2BLST_00525.
Step 5: New starting compound: CDP <=> dCDP. dCDP + Thioredoxin disulfide + H2O <=> Thioredoxin + CDP (R02024, EC 1.17.4.1). Catalysed by ribonucleoside-diphosphate reductase alpha chain: L2BLST_00880; ribonucleoside-diphosphate reductase beta chain: L2BLST_00881.
Step 6: dCDP <=> dCTP. ATP + dCDP <=> ADP + dCTP (R02326, EC 2.7.4.6). Catalysed by nucleoside-diphosphate kinase: L2BLST_00525.
Step 7: New starting compound: UDP <=> dUDP. dUDP + Thioredoxin disulfide + H2O <=> Thioredoxin + UDP (R02018, EC 1.17.4.1). Catalysed by ribonucleoside-diphosphate reductase alpha chain: L2BLST_00880; ribonucleoside-diphosphate reductase beta chain: L2BLST_00881.
Step 8: dUDP <=> dUTP. ATP + dUDP <=> ADP + dUTP (R02331, EC 2.7.4.6). Catalysed by nucleoside-diphosphate kinase: L2BLST_00525.

## Shikimate pathway, phosphoenolpyruvate + erythrose-4P => chorismate (module M00022, complete in this genome)
Step 1: Phosphoenolpyruvate + D-Erythrose 4-phosphate <=> 2-Dehydro-3-deoxy-D-arabino-heptonate 7-phosphate. Phosphoenolpyruvate + D-Erythrose 4-phosphate + H2O <=> 2-Dehydro-3-deoxy-D-arabino-heptonate 7-phosphate + Orthophosphate (R01826, EC 2.5.1.54). Catalysed by 3-deoxy-7-phosphoheptulonate synthase: L2BLST_00395.
Step 2: 2-Dehydro-3-deoxy-D-arabino-heptonate 7-phosphate <=> 3-Dehydroquinate. 2-Dehydro-3-deoxy-D-arabino-heptonate 7-phosphate <=> 3-Dehydroquinate + Orthophosphate (R03083, EC 4.2.3.4). Catalysed by 3-dehydroquinate synthase: L2BLST_00382.
Step 3: 3-Dehydroquinate <=> 3-Dehydroshikimate. 3-Dehydroquinate <=> 3-Dehydroshikimate + H2O (R03084, EC 4.2.1.10). Catalysed by 3-dehydroquinate dehydratase / shikimate dehydrogenase: L2BLST_00383.
Step 4: 3-Dehydroshikimate <=> Shikimate. Shikimate + NADP+ <=> 3-Dehydroshikimate + NADPH + H+ (R02413, EC 1.1.1.25). Catalysed by 3-dehydroquinate dehydratase / shikimate dehydrogenase: L2BLST_00383.
Step 5: Shikimate <=> Shikimate 3-phosphate. ATP + Shikimate <=> ADP + Shikimate 3-phosphate (R02412, EC 2.7.1.71). Catalysed by shikimate kinase: L2BLST_00380.
Step 6: Shikimate 3-phosphate <=> 5-O-(1-Carboxyvinyl)-3-phosphoshikimate. Phosphoenolpyruvate + Shikimate 3-phosphate <=> Orthophosphate + 5-O-(1-Carboxyvinyl)-3-phosphoshikimate (R03460, EC 2.5.1.19). Catalysed by 3-phosphoshikimate 1-carboxyvinyltransferase: L2BLST_00379.
Step 7: 5-O-(1-Carboxyvinyl)-3-phosphoshikimate <=> Chorismate. 5-O-(1-Carboxyvinyl)-3-phosphoshikimate <=> Chorismate + Orthophosphate (R01714, EC 4.2.3.5). Catalysed by chorismate synthase: L2BLST_00381.

## Glycolysis, core module involving three-carbon compounds (module M00002, complete in this genome)
Step 1: Glycerone phosphate <=> D-Glyceraldehyde 3-phosphate. D-Glyceraldehyde 3-phosphate <=> Glycerone phosphate (R01015, EC 5.3.1.1). Catalysed by triosephosphate isomerase (TIM): L2BLST_00337.
Step 2: D-Glyceraldehyde 3-phosphate <=> 3-Phospho-D-glyceroyl phosphate. D-Glyceraldehyde 3-phosphate + Orthophosphate + NAD+ <=> 3-Phospho-D-glyceroyl phosphate + NADH + H+ (R01061, EC 1.2.1.12). Catalysed by glyceraldehyde 3-phosphate dehydrogenase (phosphorylating): L2BLST_00531.
Step 3: 3-Phospho-D-glyceroyl phosphate <=> 3-Phospho-D-glycerate. ATP + 3-Phospho-D-glycerate <=> ADP + 3-Phospho-D-glyceroyl phosphate (R01512, EC 2.7.2.3). Catalysed by phosphoglycerate kinase: L2BLST_00732.
Step 4: 3-Phospho-D-glycerate <=> 2-Phospho-D-glycerate. 2-Phospho-D-glycerate <=> 3-Phospho-D-glycerate (R01518, EC 5.4.2.11). Catalysed by 2,3-bisphosphoglycerate-dependent phosphoglycerate mutase: L2BLST_00762.
Step 5: 2-Phospho-D-glycerate <=> Phosphoenolpyruvate. 2-Phospho-D-glycerate <=> Phosphoenolpyruvate + H2O (R00658, EC 4.2.1.11). Catalysed by enolase 1/2/3: L2BLST_00614.
Step 6: Phosphoenolpyruvate <=> Pyruvate. ATP + Pyruvate <=> ADP + Phosphoenolpyruvate (R00200, EC 2.7.1.40). Catalysed by pyruvate kinase: L2BLST_00342.

## Pyrimidine ribonucleotide biosynthesis, UMP => UDP/UTP,CDP/CTP (module M00052, complete in this genome)
Step 1: UMP <=> UDP. ATP + UMP <=> ADP + UDP (R00158, EC 2.7.4.22). Catalysed by uridylate kinase: L2BLST_00715.
Step 2: UDP <=> UTP. ATP + UDP <=> ADP + UTP (R00156, EC 2.7.4.6). Catalysed by nucleoside-diphosphate kinase: L2BLST_00525.
Step 3: UTP <=> CTP. ATP + UTP + Ammonia <=> ADP + Orthophosphate + CTP (R00571, EC 6.3.4.2). Catalysed by CTP synthase: L2BLST_00184. Alternatively: ATP + UTP + L-Glutamine + H2O <=> ADP + Orthophosphate + CTP + L-Glutamate (R00573, EC 6.3.4.2). Catalysed by CTP synthase: L2BLST_00184.
Step 4: CTP <=> CDP. ATP + CDP <=> ADP + CTP (R00570, EC 2.7.4.6). Catalysed by nucleoside-diphosphate kinase: L2BLST_00525.

## Citrate cycle, second carbon oxidation, 2-oxoglutarate => oxaloacetate (module M00011, complete in this genome)
Step 1: 2-Oxoglutarate + Enzyme N6-(lipoyl)lysine => [Dihydrolipoyllysine-residue succinyltransferase] S-succinyldihydrolipoyllysine. 2-Oxoglutarate + Thiamin diphosphate <=> 3-Carboxy-1-hydroxypropyl-ThPP + CO2 (R00621, EC 1.2.4.2). Catalysed by 2-oxoglutarate dehydrogenase E1 component: L2BLST_00056. Then: 3-Carboxy-1-hydroxypropyl-ThPP + Enzyme N6-(lipoyl)lysine <=> [Dihydrolipoyllysine-residue succinyltransferase] S-succinyldihydrolipoyllysine + Thiamin diphosphate (R03316, EC 1.2.4.2). Catalysed by 2-oxoglutarate dehydrogenase E1 component: L2BLST_00056. Alternatively: 2-Oxoglutarate + Enzyme N6-(lipoyl)lysine <=> [Dihydrolipoyllysine-residue succinyltransferase] S-succinyldihydrolipoyllysine + CO2 (R01700, EC 1.2.4.2). Catalysed by 2-oxoglutarate dehydrogenase E1 component: L2BLST_00056.
Step 2: [Dihydrolipoyllysine-residue succinyltransferase] S-succinyldihydrolipoyllysine => Succinyl-CoA + Enzyme N6-(dihydrolipoyl)lysine. Succinyl-CoA + Enzyme N6-(dihydrolipoyl)lysine <=> CoA + [Dihydrolipoyllysine-residue succinyltransferase] S-succinyldihydrolipoyllysine (R02570, EC 2.3.1.61). Catalysed by 2-oxoglutarate dehydrogenase E2 component (dihydrolipoamide succinyltransferase): L2BLST_00057, L2BLST_00414.
Step 3: Enzyme N6-(dihydrolipoyl)lysine <=> Enzyme N6-(lipoyl)lysine. Enzyme N6-(dihydrolipoyl)lysine + NAD+ <=> Enzyme N6-(lipoyl)lysine + NADH + H+ (R07618, EC 1.8.1.4). Catalysed by dihydrolipoyl dehydrogenase: L2BLST_00584.
Step 4: Succinyl-CoA <=> Succinate. ATP + Succinate + CoA <=> ADP + Orthophosphate + Succinyl-CoA (R00405, EC 6.2.1.5). Catalysed by succinyl-CoA synthetase alpha subunit: L2BLST_00875; succinyl-CoA synthetase beta subunit: L2BLST_00874.
Step 5: Succinate <=> Fumarate. Quinone + Succinate <=> Hydroquinone + Fumarate (R02164, EC 1.3.5.1). Catalysed by succinate dehydrogenase flavoprotein subunit: L2BLST_00619; succinate dehydrogenase iron-sulfur subunit: L2BLST_00618; succinate dehydrogenase cytochrome b subunit: L2BLST_00620.
Step 6: Fumarate <=> (S)-Malate. (S)-Malate <=> Fumarate + H2O (R01082, EC 4.2.1.2). Catalysed by fumarate hydratase, class II: L2BLST_00912.
Step 7: (S)-Malate <=> Oxaloacetate. (S)-Malate + NAD+ <=> Oxaloacetate + NADH + H+ (R00342, EC 1.1.1.37). Catalysed by malate dehydrogenase: L2BLST_00389.

## Fatty acid biosynthesis, initiation (module M00082, complete in this genome)
Step 1: Acetyl-CoA <=> Malonyl-CoA. ATP + Acetyl-CoA + HCO3- <=> ADP + Orthophosphate + Malonyl-CoA (R00742, EC 6.4.1.2). Catalysed by acetyl-CoA carboxylase, biotin carboxylase subunit: L2BLST_00126; acetyl-CoA carboxylase carboxyl transferase subunit alpha: L2BLST_00270; acetyl-CoA carboxylase carboxyl transferase subunit beta: L2BLST_00298; acetyl-CoA carboxylase biotin carboxyl carrier protein: L2BLST_00125.
Step 2: Malonyl-CoA <=> Malonyl-[acyl-carrier protein]. Malonyl-CoA + Acyl-carrier protein <=> CoA + Malonyl-[acyl-carrier protein] (R01626, EC 2.3.1.39). Catalysed by [acyl-carrier-protein] S-malonyltransferase: L2BLST_00243.
Step 3: From the substrate of step 1: Acetyl-CoA <=> Acetyl-[acyl-carrier protein]. Reaction R01624. No gene is listed for this step.
Step 4: Acetyl-[acyl-carrier protein] + Malonyl-[acyl-carrier protein] <=> Acetoacetyl-[acp]. Reaction R04355 (L2BLST_00818), as in step 1 of module M00083.
Alternative to steps 3-4: Acetyl-CoA + Malonyl-[acyl-carrier protein] <=> Acetoacetyl-[acp]. Acetyl-CoA + Malonyl-[acyl-carrier protein] <=> Acetoacetyl-[acp] + CoA + CO2 (R10707, EC 2.3.1.180). Catalysed by 3-oxoacyl-[acyl-carrier-protein] synthase III: L2BLST_00244.

## UDP-GlcNAc biosynthesis, prokaryotes, Fru-6P => UDP-GlcNAc (module M00909, complete in this genome)
Step 1: D-Fructose 6-phosphate <=> D-Glucosamine 6-phosphate. L-Glutamine + D-Fructose 6-phosphate <=> L-Glutamate + D-Glucosamine 6-phosphate (R00768, EC 2.6.1.16). Catalysed by glutamine---fructose-6-phosphate transaminase (isomerizing): L2BLST_00868.
Step 2: D-Glucosamine 6-phosphate <=> alpha-D-Glucosamine 1-phosphate. alpha-D-Glucosamine 1-phosphate <=> D-Glucosamine 6-phosphate (R02060, EC 5.4.2.10). Catalysed by phosphoglucosamine mutase: L2BLST_00867.
Step 3: alpha-D-Glucosamine 1-phosphate <=> N-Acetyl-alpha-D-glucosamine 1-phosphate. Acetyl-CoA + alpha-D-Glucosamine 1-phosphate <=> CoA + N-Acetyl-alpha-D-glucosamine 1-phosphate (R05332, EC 2.3.1.157). Catalysed by glucosamine-1-phosphate N-acetyltransferase: L2BLST_00659.
Step 4: N-Acetyl-alpha-D-glucosamine 1-phosphate <=> UDP-N-acetyl-alpha-D-glucosamine. UTP + N-Acetyl-alpha-D-glucosamine 1-phosphate <=> Diphosphate + UDP-N-acetyl-alpha-D-glucosamine (R00416, EC 2.7.7.23). Catalysed by UDP-N-acetylglucosamine/UDP-N-acetylgalactosamine diphosphorylase: L2BLST_00755.

## Phosphatidylethanolamine (PE) biosynthesis, PA => PS => PE (module M00093, complete in this genome)
Step 1: Phosphatidate <=> CDP-diacylglycerol. CTP + Phosphatidate <=> Diphosphate + CDP-diacylglycerol (R01799, EC 2.7.7.41). Catalysed by phosphatidate cytidylyltransferase: L2BLST_00470.
Step 2: CDP-diacylglycerol <=> Phosphatidylserine. CDP-diacylglycerol + L-Serine <=> CMP + Phosphatidylserine (R01800, EC 2.7.8.8). Catalysed by CDP-diacylglycerol---serine O-phosphatidyltransferase: L2BLST_00879.
Step 3: Phosphatidylserine <=> Phosphatidylethanolamine. Phosphatidylserine <=> Phosphatidylethanolamine + CO2 (R02055, EC 4.1.1.65). Catalysed by phosphatidylserine decarboxylase: L2BLST_00738.

## Glycogen biosynthesis, glucose-1P => glycogen/starch (module M00854, complete in this genome)
Step 1: D-Glucose 1-phosphate <=> UDP-glucose. Reaction R00289. No gene is listed for this step.
Step 2: UDP-glucose <=> Amylose. Reaction R00292. No gene is listed for this step.
Step 3: From the substrate of step 1: D-Glucose 1-phosphate <=> ADP-glucose. ATP + D-Glucose 1-phosphate <=> Diphosphate + ADP-glucose (R00948, EC 2.7.7.27). Catalysed by glucose-1-phosphate adenylyltransferase: L2BLST_00513.
Step 4: ADP-glucose <=> Amylose. ADP-glucose + Amylose <=> ADP + Amylose (R02421, EC 2.4.1.21). Catalysed by starch synthase: L2BLST_00846.
Step 5: Amylose <=> Starch (R02110, EC 2.4.1.18). Catalysed by 1,4-alpha-glucan branching enzyme: L2BLST_00925.

## Reductive pentose phosphate cycle (Calvin cycle) (module M00165, partly present)
Step 1: CO2 + D-Ribulose 1,5-bisphosphate <=> 3-Phospho-D-glycerate. Reaction R00024. No gene is listed for this step.
Step 2: 3-Phospho-D-glycerate <=> 3-Phospho-D-glyceroyl phosphate. Reaction R01512 (L2BLST_00732), as in step 3 of module M00002.
Step 3: 3-Phospho-D-glyceroyl phosphate <=> D-Glyceraldehyde 3-phosphate. Reaction R01061 (L2BLST_00531), as in step 2 of module M00002.
Step 4: D-Glyceraldehyde 3-phosphate <=> Glycerone phosphate. Reaction R01015 (L2BLST_00337), as in step 1 of module M00002.
Step 5: D-Glyceraldehyde 3-phosphate + Glycerone phosphate <=> D-Fructose 1,6-bisphosphate. D-Fructose 1,6-bisphosphate <=> Glycerone phosphate + D-Glyceraldehyde 3-phosphate (R01068, EC 4.1.2.13). Catalysed by fructose-bisphosphate aldolase, class I: L2BLST_00218.
Step 6: D-Fructose 1,6-bisphosphate <=> D-Fructose 6-phosphate. Reaction R00762. No gene is listed for this step.
Step 7: D-Fructose 6-phosphate + D-Glyceraldehyde 3-phosphate <=> D-Erythrose 4-phosphate + D-Xylulose 5-phosphate. Reaction R01067 (L2BLST_00797), as in step 8 of module M00004.
Step 8: D-Erythrose 4-phosphate + Glycerone phosphate <=> Sedoheptulose 1,7-bisphosphate. Sedoheptulose 1,7-bisphosphate <=> Glycerone phosphate + D-Erythrose 4-phosphate (R01829, EC 4.1.2.13). Catalysed by fructose-bisphosphate aldolase, class I: L2BLST_00218.
Step 9: From the product of step 7: D-Erythrose 4-phosphate + D-Fructose 6-phosphate <=> Sedoheptulose 7-phosphate + D-Glyceraldehyde 3-phosphate. Reaction R08575 (L2BLST_00318), as in step 7 of module M00004.
Step 10: From the product of step 8: Sedoheptulose 1,7-bisphosphate <=> Sedoheptulose 7-phosphate. Reaction R01845. No gene is listed for this step.
Step 11: Sedoheptulose 7-phosphate + D-Glyceraldehyde 3-phosphate <=> D-Ribose 5-phosphate + D-Xylulose 5-phosphate. Reaction R01641 (L2BLST_00797), as in step 6 of module M00004.
